One subsystem of Spirodela_polyrhiza_SEED_model (dengxiao01/model_contorl), a genome-scale metabolic model of Spirodela polyrhiza: 6 reactions and 5 genes.
The model file names no subsystems; reactions are grouped by the subsystem or pathway that their identifiers have in BiGG, VMH, KEGG or MetaCyc, so a group may be only a fragment of its pathway.

reaction | equation | compartment | EC | gene rule | PMID
Hexadecanoic acid:fatty acid omega-hydroxylase | NADPH + O2 + H+ + Palmitate -> H2O + NADP + 16-Hydroxypalmitate | cytosol_0 | 1.14.-.-, 1.14.13.- | Spipo0G0080900 or Spipo11G0054300 or Spipo9G0050200 or Spipo9G0034300 or Spipo4G0080100 | -
Hexadecanoic acid:fatty acid omega-hydroxylase | NADPH + O2 + H+ + Palmitate -> H2O + NADP + 16-Hydroxypalmitate | endoplasmic_Reticulum_0 | 1.14.-.-, 1.14.13.- | Spipo0G0080900 or Spipo11G0054300 or Spipo9G0050200 or Spipo9G0034300 or Spipo4G0080100 | -
cis 9 10 epoxystearate NADPH oxygen oxidoreductase 18 hydroxylating | NADPH + O2 + H+ + 8-(3-octyloxiran-2-yl)octanoate -> H2O + NADP + 18,9(10)-HEpSTA(1-) | cytosol_0 | 1.14.-.-, 1.14.13.- | Spipo0G0080900 or Spipo11G0054300 or Spipo9G0050200 or Spipo9G0034300 or Spipo4G0080100 | -
cis 9 10 epoxystearate NADPH oxygen oxidoreductase 18 hydroxylating r0 | NADPH + O2 + H+ + 8-(3-octyloxiran-2-yl)octanoate -> H2O + NADP + 18,9(10)-HEpSTA(1-) | endoplasmic_Reticulum_0 | 1.14.-.-, 1.14.13.- | Spipo0G0080900 or Spipo11G0054300 or Spipo9G0050200 or Spipo9G0034300 or Spipo4G0080100 | -
9,10-dihydroxystearate,NADPH:oxygen oxidoreductase (18-hydroxylating) | NADPH + O2 + H+ + 9,10-Dihydroxystearic acid -> H2O + NADP + 9,10,18-Trihydroxystearate | cytosol_0 | 1.14.-.-, 1.14.13.- | Spipo0G0080900 or Spipo11G0054300 or Spipo9G0050200 or Spipo9G0034300 or Spipo4G0080100 | -
9,10-dihydroxystearate,NADPH:oxygen oxidoreductase (18-hydroxylating) | NADPH + O2 + H+ + 9,10-Dihydroxystearic acid -> H2O + NADP + 9,10,18-Trihydroxystearate | endoplasmic_Reticulum_0 | 1.14.-.-, 1.14.13.- | Spipo0G0080900 or Spipo11G0054300 or Spipo9G0050200 or Spipo9G0034300 or Spipo4G0080100 | -

Genes: Spipo0G0080900, Spipo11G0054300, Spipo9G0050200, Spipo9G0034300, Spipo4G0080100

Subsystem: Cutin, suberine and wax biosynthesis